One subsystem of Mus musculus (SchroederLabWSU/ecMMU1868-TPS), a genome-scale metabolic model of Mus musculus: 2837 reactions and 84 genes (part 14 of 19).

2072. Transport of Decanoyl Carnitine into Extra Cellular Space
   Decanoyl Carnitine [cytoplasm] → Decanoyl Carnitine [extracellular]

2073. Fatty acid  CoA ligase  octadecanoate, EC 6.2.1.3
   ATP + CoA + Octadecanoate (N-C18:0) + 2184.88 prot_A0A286YCF3 → AMP + Diphosphate + Stearoyl Coenzyme A (N-C18:0 Coenzyme A)  (cytoplasm)
   Genes: Acsl5

2074. Fatty acid  CoA ligase  octadecanoate, EC 6.2.1.3
   ATP + CoA + Octadecanoate (N-C18:0) + 0.00151309 prot_A0A1B0GRS8 → AMP + Diphosphate + Stearoyl Coenzyme A (N-C18:0 Coenzyme A)  (cytoplasm)
   Genes: Acsl1

2075. Fatty acid  CoA ligase  octadecenoate
   ATP + CoA + Octadecenoate (N-C18:1) + 0.00151309 prot_A0A1B0GRS8 → AMP + Octadecenoyl Coenzyme A (N-C18:1 Coenzyme A) + Diphosphate  (cytoplasm)
   Genes: Acsl1

2076. Fatty acid  CoA ligase  octadecenoate
   ATP + CoA + Octadecenoate (N-C18:1) + 9.26058 prot_D3Z4I4 → AMP + Octadecenoyl Coenzyme A (N-C18:1 Coenzyme A) + Diphosphate  (cytoplasm)
   Genes: Acsl3

2077. Fatty acid  CoA ligase  octadecenoate
   ATP + CoA + Octadecenoate (N-C18:1) + 1.50764 prot_Q9QUJ7 → AMP + Octadecenoyl Coenzyme A (N-C18:1 Coenzyme A) + Diphosphate  (cytoplasm)
   Genes: Acsl4

2078. Fatty acid  CoA ligase  octadecenoate
   ATP + CoA + Octadecenoate (N-C18:1) + 8.65656 prot_Q2XU92 → AMP + Octadecenoyl Coenzyme A (N-C18:1 Coenzyme A) + Diphosphate  (cytoplasm)
   Genes: Acsbg2

2079. Fatty-acid--CoA ligase
   Arachidic Acid + ATP + CoA + 0.00151309 prot_A0A1B0GRS8 → AMP + Arachidoyl Coenzyme A + Diphosphate  (cytoplasm)
   Genes: Acsl1

2080. Fatty-acid--CoA ligase, EC 6.2.1.24
   ATP + CoA + Phytanate + 5.5421 prot_O35488 → AMP + Phytanoyl Coenzyme A + Diphosphate  (cytoplasm)
   Genes: Slc27a2

2081. Fatty-Acid- Coenzyme A Ligase
   ATP + CoA + Lignocerate + 0.00151309 prot_A0A1B0GRS8 → AMP + Diphosphate + Tetracosanoyl Coenzyme A  (cytoplasm)
   Genes: Acsl1

2082. Fatty-acid--CoA ligase
   ATP + CoA + Nervonic Acid + 0.00151309 prot_A0A1B0GRS8 → AMP + Cis-15-Tetracosenoyl Coenzyme A + Diphosphate  (cytoplasm)
   Genes: Acsl1

2083. Fatty-acid--CoA ligase (butanoate), mitochondrial, EC 6.2.1.2
   ATP [mitochondrion] + Butyrate [mitochondrion] + CoA [mitochondrion] + 4.00124 prot_Q91VA0 [cytoplasm] → AMP [mitochondrion] + Butanoyl Coenzyme A [mitochondrion] + Diphosphate [mitochondrion]
   Genes: Acsm1

2084. Fatty-acid--CoA ligase (octanoate), EC 6.2.1.3
   ATP + CoA + Octanoate (N-C8:0) + 11.5528 prot_D3Z4I4 → AMP + Octanoyl Coenzyme A (N-C8:0 Coenzyme A) + Diphosphate  (cytoplasm)
   Genes: Acsl3

2085. Fatty Acid Omega Oxidation (C16->W-Ohc16), Endoplasmatic Reticulum
   H+ [endoplasmic_reticulum] + Hexadecanoate (N-C16:0) [endoplasmic_reticulum] + NADPH [endoplasmic_reticulum] + Oxygen [endoplasmic_reticulum] + 38.9664 prot_Q99N16 [cytoplasm] + 38.9534 prot_Q99N19 [cytoplasm] → H2O [endoplasmic_reticulum] + NADP+ [endoplasmic_reticulum] + Omega Hydroxy Hexadecanoate (N-C16:0) [endoplasmic_reticulum]
   Genes: Cyp4f18 and Cyp4f13

2086. Transport of W-Hydroxypalmitic Acid by Diffusion
   Omega Hydroxy Hexadecanoate (N-C16:0) [endoplasmic_reticulum] → Omega Hydroxy Hexadecanoate (N-C16:0) [cytoplasm]

2087. Fatty Acid Omega Oxidation (W-Ohc16->C16Dc)
   H2O + 2 NAD+ + 0.578729 prot_A0A0G2JDX2 + 5.12172 prot_B1ATI0 + Omega Hydroxy Hexadecanoate (N-C16:0) → 3 H+ + Hexadecanediocacid + 2 NADH  (cytoplasm)
   Genes: Adh5 and Aldh3a2

2088. Transport of Hexadecanedioc Acid by Diffusion
   Hexadecanediocacid [cytoplasm] → Hexadecanediocacid [endoplasmic_reticulum]

2089. Fatty Acid Activation (C16Dc), Endoplasmatic Reticulum
   ATP [endoplasmic_reticulum] + CoA [endoplasmic_reticulum] + Hexadecanediocacid [endoplasmic_reticulum] + 2457.99 prot_A0A286YCF3 [cytoplasm] → AMP [endoplasmic_reticulum] + Hexadecanedioyl Coenzyme A [endoplasmic_reticulum] + Diphosphate [endoplasmic_reticulum]
   Genes: Acsl5

2090. Transport of Hexadecanedioyl Coa
   Hexadecanedioyl Coenzyme A [endoplasmic_reticulum] + 0.00981012 prot_D3Z563 [cytoplasm] → Hexadecanedioyl Coenzyme A [cytoplasm]
   Genes: Dbi

2091. Transport of Hexadecanedioyl Coa (reversible)
   Hexadecanedioyl Coenzyme A [cytoplasm] + 0.00981012 prot_D3Z563 [cytoplasm] → Hexadecanedioyl Coenzyme A [endoplasmic_reticulum]
   Genes: Dbi

2092. Transport of Hexadecanedioyl Coa
   Hexadecanedioyl Coenzyme A [endoplasmic_reticulum] + 0.00981012 prot_D3Z563 [cytoplasm] → Hexadecanedioyl Coenzyme A [peroxisome]
   Genes: Dbi

2093. Fatty Acid Beta Oxidation (C16Dc->C14Dc), Peroxisomal
   CoA [peroxisome] + H2O [peroxisome] + Hexadecanedioyl Coenzyme A [peroxisome] + NAD+ [peroxisome] + Oxygen [peroxisome] + 0.0216145 prot_A2A848 [cytoplasm] + 0.0245315 prot_P51660 [cytoplasm] + 0.0135787 prot_Q8VCH0 [cytoplasm] + 0.00989228 prot_Q9R0Z4 [cytoplasm] → Acetyl Coenzyme A [peroxisome] + Tetradecanedioyl Coenzyme A [peroxisome] + Hydrogen Peroxide [peroxisome] + H+ [peroxisome] + NADH [peroxisome]
   Genes: Acox1 and Ehhadh and Hsd17b4 and Acaa1b

2094. Fatty Acid Beta Oxidation (C14Dc->C12Dc), Peroxisomal
   Tetradecanedioyl Coenzyme A [peroxisome] + CoA [peroxisome] + H2O [peroxisome] + NAD+ [peroxisome] + Oxygen [peroxisome] + 0.0216145 prot_A2A848 [cytoplasm] + 0.0245315 prot_P51660 [cytoplasm] + 0.0135787 prot_Q8VCH0 [cytoplasm] + 0.00989228 prot_Q9R0Z4 [cytoplasm] → Acetyl Coenzyme A [peroxisome] + Dodecanedioyl Coenzyme A [peroxisome] + Hydrogen Peroxide [peroxisome] + H+ [peroxisome] + NADH [peroxisome]
   Genes: Acox1 and Ehhadh and Hsd17b4 and Acaa1b

2095. Transport of Hexadecanedioc Acid by Diffusion (reversible)
   Hexadecanediocacid [endoplasmic_reticulum] → Hexadecanediocacid [cytoplasm]

2096. Transport of W-Hydroxypalmitic Acid by Diffusion (reversible)
   Omega Hydroxy Hexadecanoate (N-C16:0) [cytoplasm] → Omega Hydroxy Hexadecanoate (N-C16:0) [endoplasmic_reticulum]

2097. Beta oxidation of long chain fatty acid
   CoA [peroxisome] + H2O [peroxisome] + NAD+ [peroxisome] + Oxygen [peroxisome] + 0.0216145 prot_A2A848 [cytoplasm] + 0.0245315 prot_P51660 [cytoplasm] + 0.0135787 prot_Q8VCH0 [cytoplasm] + (9Z,12Z,15Z,18Z)-Tetracosatetraenoyl Coenzyme A [peroxisome] → Acetyl Coenzyme A [peroxisome] + Adrenoyl Coenzyme A [peroxisome] + Hydrogen Peroxide [peroxisome] + H+ [peroxisome] + NADH [peroxisome]
   Genes: Acox1 and Hsd17b4 and Acaa1b

2098. Beta oxidation of long chain fatty acid
   Adrenoyl Coenzyme A [peroxisome] + CoA [peroxisome] + H2O [peroxisome] + NAD+ [peroxisome] + Oxygen [peroxisome] + 0.0216145 prot_A2A848 [cytoplasm] + 0.0245315 prot_P51660 [cytoplasm] + 0.0135787 prot_Q8VCH0 [cytoplasm] → Acetyl Coenzyme A [peroxisome] + Arachidonoyl Coenzyme A [peroxisome] + Hydrogen Peroxide [peroxisome] + H+ [peroxisome] + NADH [peroxisome]
   Genes: Hsd17b4 and Acaa1b and Acox1

2099. Acyl Coenzyme A Oxidase
   Arachidonoyl Coenzyme A [peroxisome] + Oxygen [peroxisome] + 0.116573 prot_A0A0J9YVH1 [cytoplasm] → 2-Trans-Cis,Cis,Cis,Cis-4,8,11,14-Eicosapentaenoyl Coenzyme A [peroxisome] + Hydrogen Peroxide [peroxisome]
   Genes: Acox3

2100. Acyl Coenzyme A Oxidase
   Arachidonoyl Coenzyme A [peroxisome] + Oxygen [peroxisome] + 223.762 prot_E9Q5T5 [cytoplasm] → 2-Trans-Cis,Cis,Cis,Cis-4,8,11,14-Eicosapentaenoyl Coenzyme A [peroxisome] + Hydrogen Peroxide [peroxisome]
   Genes: Acox2

2101. Acyl Coenzyme A Oxidase
   Arachidonoyl Coenzyme A [peroxisome] + Oxygen [peroxisome] + 5.60607 prot_A2A848 [cytoplasm] → 2-Trans-Cis,Cis,Cis,Cis-4,8,11,14-Eicosapentaenoyl Coenzyme A [peroxisome] + Hydrogen Peroxide [peroxisome]
   Genes: Acox1

2102. Beta oxidation of long chain fatty acid
   Adrenoyl Coenzyme A [peroxisome] + CoA [peroxisome] + H2O [peroxisome] + NAD+ [peroxisome] + Oxygen [peroxisome] + 0.0216145 prot_A2A848 [cytoplasm] + 0.0135787 prot_Q8VCH0 [cytoplasm] + 0.00989228 prot_Q9R0Z4 [cytoplasm] → Acetyl Coenzyme A [peroxisome] + Arachidonoyl Coenzyme A [peroxisome] + Hydrogen Peroxide [peroxisome] + H+ [peroxisome] + NADH [peroxisome]
   Genes: Acox1 and Acaa1b and Ehhadh

2103. Beta oxidation of long chain fatty acid
   Adrenoyl Coenzyme A [peroxisome] + CoA [peroxisome] + H2O [peroxisome] + NAD+ [peroxisome] + Oxygen [peroxisome] + 0.0216145 prot_A2A848 [cytoplasm] + 0.0135787 prot_Q8VCH0 [cytoplasm] + 0.00989228 prot_Q9R0Z4 [cytoplasm] → Acetyl Coenzyme A [peroxisome] + Arachidonoyl Coenzyme A [peroxisome] + Hydrogen Peroxide [peroxisome] + H+ [peroxisome] + NADH [peroxisome]
   Genes: Acaa1b and Acox1 and Ehhadh

2104. Beta oxidation of long chain fatty acid
   Adrenoyl Coenzyme A [peroxisome] + CoA [peroxisome] + H2O [peroxisome] + NAD+ [peroxisome] + Oxygen [peroxisome] + 0.0216145 prot_A2A848 [cytoplasm] + 0.0245315 prot_P51660 [cytoplasm] + 0.0135787 prot_Q8VCH0 [cytoplasm] → Acetyl Coenzyme A [peroxisome] + Arachidonoyl Coenzyme A [peroxisome] + Hydrogen Peroxide [peroxisome] + H+ [peroxisome] + NADH [peroxisome]
   Genes: Acox1 and Hsd17b4 and Acaa1b

2105. Beta oxidation of long chain fatty acid
   CoA [peroxisome] + H2O [peroxisome] + NAD+ [peroxisome] + Oxygen [peroxisome] + 0.0216145 prot_A2A848 [cytoplasm] + 0.0135787 prot_Q8VCH0 [cytoplasm] + 0.00989228 prot_Q9R0Z4 [cytoplasm] + (9Z,12Z,15Z,18Z)-Tetracosatetraenoyl Coenzyme A [peroxisome] → Acetyl Coenzyme A [peroxisome] + Adrenoyl Coenzyme A [peroxisome] + Hydrogen Peroxide [peroxisome] + H+ [peroxisome] + NADH [peroxisome]
   Genes: Acox1 and Acaa1b and Ehhadh

2106. Beta oxidation of long chain fatty acid
   CoA [peroxisome] + H2O [peroxisome] + NAD+ [peroxisome] + Oxygen [peroxisome] + 0.0216145 prot_A2A848 [cytoplasm] + 0.0135787 prot_Q8VCH0 [cytoplasm] + 0.00989228 prot_Q9R0Z4 [cytoplasm] + (9Z,12Z,15Z,18Z)-Tetracosatetraenoyl Coenzyme A [peroxisome] → Acetyl Coenzyme A [peroxisome] + Adrenoyl Coenzyme A [peroxisome] + Hydrogen Peroxide [peroxisome] + H+ [peroxisome] + NADH [peroxisome]
   Genes: Acaa1b and Acox1 and Ehhadh

2107. Beta oxidation of long chain fatty acid
   CoA [peroxisome] + H2O [peroxisome] + NAD+ [peroxisome] + Oxygen [peroxisome] + 0.0216145 prot_A2A848 [cytoplasm] + 0.0245315 prot_P51660 [cytoplasm] + 0.0135787 prot_Q8VCH0 [cytoplasm] + (9Z,12Z,15Z,18Z)-Tetracosatetraenoyl Coenzyme A [peroxisome] → Acetyl Coenzyme A [peroxisome] + Adrenoyl Coenzyme A [peroxisome] + Hydrogen Peroxide [peroxisome] + H+ [peroxisome] + NADH [peroxisome]
   Genes: Hsd17b4 and Acaa1b and Acox1

2108. Beta oxidation of long chain fatty acid
   CoA [peroxisome] + H2O [peroxisome] + NAD+ [peroxisome] + Oxygen [peroxisome] + 0.0216145 prot_A2A848 [cytoplasm] + 0.0245315 prot_P51660 [cytoplasm] + 0.0135787 prot_Q8VCH0 [cytoplasm] + (9Z,12Z,15Z,18Z,21Z)-Tetracosapentaenoyl Coenzyme A [peroxisome] → Acetyl Coenzyme A [peroxisome] + Docosa-7,10,13,16,19-All-Cis-Pentaenoyl Coenzyme A [peroxisome] + Hydrogen Peroxide [peroxisome] + H+ [peroxisome] + NADH [peroxisome]
   Genes: Hsd17b4 and Acaa1b and Acox1

2109. Beta oxidation of long chain fatty acid
   CoA [peroxisome] + H2O [peroxisome] + NAD+ [peroxisome] + Oxygen [peroxisome] + 0.0216145 prot_A2A848 [cytoplasm] + 0.0135787 prot_Q8VCH0 [cytoplasm] + 0.00989228 prot_Q9R0Z4 [cytoplasm] + (9Z,12Z,15Z,18Z,21Z)-Tetracosapentaenoyl Coenzyme A [peroxisome] → Acetyl Coenzyme A [peroxisome] + Docosa-7,10,13,16,19-All-Cis-Pentaenoyl Coenzyme A [peroxisome] + Hydrogen Peroxide [peroxisome] + H+ [peroxisome] + NADH [peroxisome]
   Genes: Acaa1b and Acox1 and Ehhadh

2110. Beta oxidation of long chain fatty acid
   CoA [peroxisome] + H2O [peroxisome] + NAD+ [peroxisome] + Oxygen [peroxisome] + 0.0216145 prot_A2A848 [cytoplasm] + 0.0135787 prot_Q8VCH0 [cytoplasm] + 0.00989228 prot_Q9R0Z4 [cytoplasm] + (9Z,12Z,15Z,18Z,21Z)-Tetracosapentaenoyl Coenzyme A [peroxisome] → Acetyl Coenzyme A [peroxisome] + Docosa-7,10,13,16,19-All-Cis-Pentaenoyl Coenzyme A [peroxisome] + Hydrogen Peroxide [peroxisome] + H+ [peroxisome] + NADH [peroxisome]
   Genes: Acox1 and Acaa1b and Ehhadh

2111. Beta oxidation of long chain fatty acid
   CoA [peroxisome] + H2O [peroxisome] + NAD+ [peroxisome] + Oxygen [peroxisome] + 0.0216145 prot_A2A848 [cytoplasm] + 0.0245315 prot_P51660 [cytoplasm] + 0.0135787 prot_Q8VCH0 [cytoplasm] + (9Z,12Z,15Z,18Z,21Z)-Tetracosapentaenoyl Coenzyme A [peroxisome] → Acetyl Coenzyme A [peroxisome] + Docosa-7,10,13,16,19-All-Cis-Pentaenoyl Coenzyme A [peroxisome] + Hydrogen Peroxide [peroxisome] + H+ [peroxisome] + NADH [peroxisome]
   Genes: Acox1 and Hsd17b4 and Acaa1b

2112. Beta oxidation of long chain fatty acid
   CoA [peroxisome] + H2O [peroxisome] + NAD+ [peroxisome] + Oxygen [peroxisome] + 0.0216145 prot_A2A848 [cytoplasm] + 0.0245315 prot_P51660 [cytoplasm] + 0.0135787 prot_Q8VCH0 [cytoplasm] + Tetracosa-6,9,12,15,18-All-Cis-Pentaenoyl Coenzyme A [peroxisome] → Acetyl Coenzyme A [peroxisome] + (4Z,7Z,10Z,13Z,16Z)-Docosapentaenoyl Coenzyme A [peroxisome] + Hydrogen Peroxide [peroxisome] + H+ [peroxisome] + NADH [peroxisome]
   Genes: Hsd17b4 and Acaa1b and Acox1

2113. Beta oxidation of long chain fatty acid
   2 CoA [peroxisome] + (4Z,7Z,10Z,13Z,16Z)-Docosapentaenoyl Coenzyme A [peroxisome] + 2 H2O [peroxisome] + 2 NAD+ [peroxisome] + 0.0216145 prot_A2A848 [cytoplasm] + 0.0245315 prot_P51660 [cytoplasm] + 0.0135787 prot_Q8VCH0 [cytoplasm] → 2 Acetyl Coenzyme A [peroxisome] + 2 H+ [peroxisome] + Gamma-Linolenoyl Coenzyme A [peroxisome] + 2 NADH [peroxisome]
   Genes: Hsd17b4 and Acaa1b and Acox1

2114. Beta oxidation of long chain fatty acid
   2 CoA [peroxisome] + (4Z,7Z,10Z,13Z,16Z)-Docosapentaenoyl Coenzyme A [peroxisome] + 2 H2O [peroxisome] + 2 NAD+ [peroxisome] + 0.0216145 prot_A2A848 [cytoplasm] + 0.0135787 prot_Q8VCH0 [cytoplasm] + 0.00989228 prot_Q9R0Z4 [cytoplasm] → 2 Acetyl Coenzyme A [peroxisome] + 2 H+ [peroxisome] + Gamma-Linolenoyl Coenzyme A [peroxisome] + 2 NADH [peroxisome]
   Genes: Acox1 and Acaa1b and Ehhadh

2115. Beta oxidation of long chain fatty acid
   2 CoA [peroxisome] + (4Z,7Z,10Z,13Z,16Z)-Docosapentaenoyl Coenzyme A [peroxisome] + 2 H2O [peroxisome] + 2 NAD+ [peroxisome] + 0.0216145 prot_A2A848 [cytoplasm] + 0.0245315 prot_P51660 [cytoplasm] + 0.0135787 prot_Q8VCH0 [cytoplasm] → 2 Acetyl Coenzyme A [peroxisome] + 2 H+ [peroxisome] + Gamma-Linolenoyl Coenzyme A [peroxisome] + 2 NADH [peroxisome]
   Genes: Acox1 and Hsd17b4 and Acaa1b

2116. Beta oxidation of long chain fatty acid
   2 CoA [peroxisome] + (4Z,7Z,10Z,13Z,16Z)-Docosapentaenoyl Coenzyme A [peroxisome] + 2 H2O [peroxisome] + 2 NAD+ [peroxisome] + 0.0216145 prot_A2A848 [cytoplasm] + 0.0135787 prot_Q8VCH0 [cytoplasm] + 0.00989228 prot_Q9R0Z4 [cytoplasm] → 2 Acetyl Coenzyme A [peroxisome] + 2 H+ [peroxisome] + Gamma-Linolenoyl Coenzyme A [peroxisome] + 2 NADH [peroxisome]
   Genes: Acaa1b and Acox1 and Ehhadh

2117. Beta oxidation of long chain fatty acid
   CoA [peroxisome] + (4Z,7Z,10Z,13Z,16Z)-Docosapentaenoyl Coenzyme A [peroxisome] + H2O [peroxisome] + NAD+ [peroxisome] + Oxygen [peroxisome] + 0.0216145 prot_A2A848 [cytoplasm] + 0.0245315 prot_P51660 [cytoplasm] + 0.0135787 prot_Q8VCH0 [cytoplasm] → Acetyl Coenzyme A [peroxisome] + Hydrogen Peroxide [peroxisome] + H+ [peroxisome] + NADH [peroxisome] + Eicosa-5,8,11,14,17-All-Cis-Pentaenoyl Coenzyme A [peroxisome]
   Genes: Acox1 and Hsd17b4 and Acaa1b

2118. Beta oxidation of long chain fatty acid
   CoA [peroxisome] + H2O [peroxisome] + NAD+ [peroxisome] + 0.0216145 prot_A2A848 [cytoplasm] + 0.0135787 prot_Q8VCH0 [cytoplasm] + 0.00989228 prot_Q9R0Z4 [cytoplasm] + Eicosa-5,8,11,14,17-All-Cis-Pentaenoyl Coenzyme A [peroxisome] → Acetyl Coenzyme A [peroxisome] + H+ [peroxisome] + NADH [peroxisome] + Stearidonoyl Coenzyme A [peroxisome]
   Genes: Acaa1b and Acox1 and Ehhadh

2119. Beta oxidation of long chain fatty acid
   5 CoA [peroxisome] + 5 H2O [peroxisome] + 5 NAD+ [peroxisome] + Oxygen [peroxisome] + 0.0216145 prot_A2A848 [cytoplasm] + 0.0245315 prot_P51660 [cytoplasm] + 0.0135787 prot_Q8VCH0 [cytoplasm] + Stearidonoyl Coenzyme A [peroxisome] → 5 Acetyl Coenzyme A [peroxisome] + Hydrogen Peroxide [peroxisome] + 5 H+ [peroxisome] + 5 NADH [peroxisome] + Octanoyl Coenzyme A (N-C8:0 Coenzyme A) [peroxisome]
   Genes: Acox1 and Hsd17b4 and Acaa1b

2120. Beta oxidation of long chain fatty acid
   5 CoA [peroxisome] + 5 H2O [peroxisome] + 5 NAD+ [peroxisome] + Oxygen [peroxisome] + 0.0216145 prot_A2A848 [cytoplasm] + 0.0135787 prot_Q8VCH0 [cytoplasm] + 0.00989228 prot_Q9R0Z4 [cytoplasm] + Stearidonoyl Coenzyme A [peroxisome] → 5 Acetyl Coenzyme A [peroxisome] + Hydrogen Peroxide [peroxisome] + 5 H+ [peroxisome] + 5 NADH [peroxisome] + Octanoyl Coenzyme A (N-C8:0 Coenzyme A) [peroxisome]
   Genes: Acaa1b and Acox1 and Ehhadh

2121. Beta oxidation of long chain fatty acid
   5 CoA [peroxisome] + 5 H2O [peroxisome] + 5 NAD+ [peroxisome] + Oxygen [peroxisome] + 0.0216145 prot_A2A848 [cytoplasm] + 0.0135787 prot_Q8VCH0 [cytoplasm] + 0.00989228 prot_Q9R0Z4 [cytoplasm] + Stearidonoyl Coenzyme A [peroxisome] → 5 Acetyl Coenzyme A [peroxisome] + Hydrogen Peroxide [peroxisome] + 5 H+ [peroxisome] + 5 NADH [peroxisome] + Octanoyl Coenzyme A (N-C8:0 Coenzyme A) [peroxisome]
   Genes: Acox1 and Acaa1b and Ehhadh

2122. Beta oxidation of long chain fatty acid
   5 CoA [peroxisome] + 5 H2O [peroxisome] + 5 NAD+ [peroxisome] + Oxygen [peroxisome] + 0.0216145 prot_A2A848 [cytoplasm] + 0.0245315 prot_P51660 [cytoplasm] + 0.0135787 prot_Q8VCH0 [cytoplasm] + Stearidonoyl Coenzyme A [peroxisome] → 5 Acetyl Coenzyme A [peroxisome] + Hydrogen Peroxide [peroxisome] + 5 H+ [peroxisome] + 5 NADH [peroxisome] + Octanoyl Coenzyme A (N-C8:0 Coenzyme A) [peroxisome]
   Genes: Hsd17b4 and Acaa1b and Acox1

2123. Fatty Acid Beta Oxidation (C18:4->C16:4), Peroxisomal
   CoA [peroxisome] + H2O [peroxisome] + NAD+ [peroxisome] + Oxygen [peroxisome] + 0.0216145 prot_A2A848 [cytoplasm] + 0.0245315 prot_P51660 [cytoplasm] + 0.0135787 prot_Q8VCH0 [cytoplasm] + 0.00989228 prot_Q9R0Z4 [cytoplasm] + Stearidonoyl Coenzyme A [peroxisome] → 4,7,10,13-Hexadecatetraenoyl Coenzyme A [peroxisome] + Acetyl Coenzyme A [peroxisome] + Hydrogen Peroxide [peroxisome] + H+ [peroxisome] + NADH [peroxisome]
   Genes: Acox1 and Ehhadh and Hsd17b4 and Acaa1b

2124. Fatty Acid Beta Oxidation (C16:4->C16:5), Peroxisomal
   4,7,10,13-Hexadecatetraenoyl Coenzyme A [peroxisome] + Oxygen [peroxisome] + 5.60607 prot_A2A848 [cytoplasm] → Hydrogen Peroxide [peroxisome] + 2,4,7,10,13-Hexadecapentaenoyl Coenzyme A [peroxisome]
   Genes: Acox1

2125. Fatty Acid Beta Oxidation (C16:5->C16:4), Peroxisomal
   H+ [peroxisome] + 2,4,7,10,13-Hexadecapentaenoyl Coenzyme A [peroxisome] + NADPH [peroxisome] + 0.0956518 prot_A0A494B906 [cytoplasm] → 3,7,10,13-Hexadecatetraenoyl Coenzyme A [peroxisome] + NADP+ [peroxisome]
   Genes: Decr2

2126. Isomerization (C16:4), Peroxisomal
   3,7,10,13-Hexadecatetraenoyl Coenzyme A [peroxisome] + 0.0164871 prot_Q9R0Z4 [cytoplasm] → 2,7,10,13-Hexadecatetraenoyl Coenzyme A [peroxisome]
   Genes: Ehhadh

2127. Fatty Acid Beta Oxidation (C16:4->C14:3), Peroxisomal
   2,7,10,13-Hexadecatetraenoyl Coenzyme A [peroxisome] + CoA [peroxisome] + H2O [peroxisome] + NAD+ [peroxisome] + 0.0245315 prot_P51660 [cytoplasm] + 0.0135787 prot_Q8VCH0 [cytoplasm] + 0.00989228 prot_Q9R0Z4 [cytoplasm] → 5,8,11-Tetradecatrienoyl Coenzyme A [peroxisome] + Acetyl Coenzyme A [peroxisome] + H+ [peroxisome] + NADH [peroxisome]
   Genes: Ehhadh and Hsd17b4 and Acaa1b

2128. Fatty Acid Beta Oxidation (C14:3->C12:3), Peroxisomal
   5,8,11-Tetradecatrienoyl Coenzyme A [peroxisome] + CoA [peroxisome] + H2O [peroxisome] + NAD+ [peroxisome] + Oxygen [peroxisome] + 0.0216145 prot_A2A848 [cytoplasm] + 0.0245315 prot_P51660 [cytoplasm] + 0.0135787 prot_Q8VCH0 [cytoplasm] + 0.00989228 prot_Q9R0Z4 [cytoplasm] → 3,6,9-Dodecatrienoyl Coenzyme A [peroxisome] + Acetyl Coenzyme A [peroxisome] + Hydrogen Peroxide [peroxisome] + H+ [peroxisome] + NADH [peroxisome]
   Genes: Acox1 and Ehhadh and Hsd17b4 and Acaa1b

2129. Isomerization (C12:3), Peroxisomal
   3,6,9-Dodecatrienoyl Coenzyme A [peroxisome] + 0.0164871 prot_Q9R0Z4 [cytoplasm] → 2,6,9-Dodecatrienoyl Coenzyme A [peroxisome]
   Genes: Ehhadh

2130. Fatty Acid Beta Oxidation (C12:3->C10:2), Peroxisomal
   2,6,9-Dodecatrienoyl Coenzyme A [peroxisome] + CoA [peroxisome] + H2O [peroxisome] + NAD+ [peroxisome] + 0.0245315 prot_P51660 [cytoplasm] + 0.0135787 prot_Q8VCH0 [cytoplasm] + 0.00989228 prot_Q9R0Z4 [cytoplasm] → Acetyl Coenzyme A [peroxisome] + 4,7-Decadienoyl Coenzyme A [peroxisome] + H+ [peroxisome] + NADH [peroxisome]
   Genes: Ehhadh and Hsd17b4 and Acaa1b

2131. Fatty Acid Beta Oxidation (C10:2->C10:3), Peroxisomal
   4,7-Decadienoyl Coenzyme A [peroxisome] + Oxygen [peroxisome] + 5.60607 prot_A2A848 [cytoplasm] → 2,4,7-Decatrienoyl Coenzyme A [peroxisome] + Hydrogen Peroxide [peroxisome]
   Genes: Acox1

2132. Fatty Acid Beta Oxidation (C10:3->C10:2), Peroxisomal
   2,4,7-Decatrienoyl Coenzyme A [peroxisome] + H+ [peroxisome] + NADPH [peroxisome] + 0.0956518 prot_A0A494B906 [cytoplasm] → 3,7-Decadienoyl Coenzyme A [peroxisome] + NADP+ [peroxisome]
   Genes: Decr2

2133. Isomerization (C10:2), Peroxisomal
   3,7-Decadienoyl Coenzyme A [peroxisome] + 0.0164871 prot_Q9R0Z4 [cytoplasm] → 2,7-Decadienoyl Coenzyme A [peroxisome]
   Genes: Ehhadh

2134. Fatty Acid Beta Oxidation (C10:2->C8:1), Peroxisomal
   2,7-Decadienoyl Coenzyme A [peroxisome] + CoA [peroxisome] + H2O [peroxisome] + NAD+ [peroxisome] + 0.0245315 prot_P51660 [cytoplasm] + 0.0135787 prot_Q8VCH0 [cytoplasm] + 0.00989228 prot_Q9R0Z4 [cytoplasm] → Acetyl Coenzyme A [peroxisome] + H+ [peroxisome] + NADH [peroxisome] + 5-Octenoyl Coenzyme A [peroxisome]
   Genes: Ehhadh and Hsd17b4 and Acaa1b

2135. Fatty Acid Beta Oxidation (C8:1->C6:1), Peroxisomal
   CoA [peroxisome] + H2O [peroxisome] + NAD+ [peroxisome] + Oxygen [peroxisome] + 5-Octenoyl Coenzyme A [peroxisome] + 0.0216145 prot_A2A848 [cytoplasm] + 0.0245315 prot_P51660 [cytoplasm] + 0.0135787 prot_Q8VCH0 [cytoplasm] + 0.00989228 prot_Q9R0Z4 [cytoplasm] → Acetyl Coenzyme A [peroxisome] + Hydrogen Peroxide [peroxisome] + H+ [peroxisome] + 3-Hexenoyl Coenzyme A [peroxisome] + NADH [peroxisome]
   Genes: Acox1 and Ehhadh and Hsd17b4 and Acaa1b

2136. Isomerization (C6:1), Peroxisomal
   3-Hexenoyl Coenzyme A [peroxisome] + 0.0164871 prot_Q9R0Z4 [cytoplasm] → Trans-Hex-2-Enoyl Coenzyme A [peroxisome]
   Genes: Ehhadh

2137. Isomerization (C6:1), Peroxisomal
   3-Hexenoyl Coenzyme A [peroxisome] + 0.0214918 prot_Q3TCD4 [cytoplasm] → Trans-Hex-2-Enoyl Coenzyme A [peroxisome]
   Genes: Eci2

2138. Isomerization (C10:2), Peroxisomal
   3,7-Decadienoyl Coenzyme A [peroxisome] + 0.0214918 prot_Q3TCD4 [cytoplasm] → 2,7-Decadienoyl Coenzyme A [peroxisome]
   Genes: Eci2

2139. Isomerization (C12:3), Peroxisomal
   3,6,9-Dodecatrienoyl Coenzyme A [peroxisome] + 0.0214918 prot_Q3TCD4 [cytoplasm] → 2,6,9-Dodecatrienoyl Coenzyme A [peroxisome]
   Genes: Eci2

2140. Isomerization (C16:4), Peroxisomal
   3,7,10,13-Hexadecatetraenoyl Coenzyme A [peroxisome] + 0.0214918 prot_Q3TCD4 [cytoplasm] → 2,7,10,13-Hexadecatetraenoyl Coenzyme A [peroxisome]
   Genes: Eci2

2141. Beta oxidation of long chain fatty acid
   CoA [peroxisome] + H2O [peroxisome] + NAD+ [peroxisome] + 0.0216145 prot_A2A848 [cytoplasm] + 0.0245315 prot_P51660 [cytoplasm] + 0.0135787 prot_Q8VCH0 [cytoplasm] + Eicosa-5,8,11,14,17-All-Cis-Pentaenoyl Coenzyme A [peroxisome] → Acetyl Coenzyme A [peroxisome] + H+ [peroxisome] + NADH [peroxisome] + Stearidonoyl Coenzyme A [peroxisome]
   Genes: Acox1 and Hsd17b4 and Acaa1b

2142. Beta oxidation of long chain fatty acid
   CoA [peroxisome] + H2O [peroxisome] + NAD+ [peroxisome] + 0.0216145 prot_A2A848 [cytoplasm] + 0.0135787 prot_Q8VCH0 [cytoplasm] + 0.00989228 prot_Q9R0Z4 [cytoplasm] + Eicosa-5,8,11,14,17-All-Cis-Pentaenoyl Coenzyme A [peroxisome] → Acetyl Coenzyme A [peroxisome] + H+ [peroxisome] + NADH [peroxisome] + Stearidonoyl Coenzyme A [peroxisome]
   Genes: Acox1 and Acaa1b and Ehhadh

2143. Beta oxidation of long chain fatty acid
   CoA [peroxisome] + H2O [peroxisome] + NAD+ [peroxisome] + 0.0216145 prot_A2A848 [cytoplasm] + 0.0245315 prot_P51660 [cytoplasm] + 0.0135787 prot_Q8VCH0 [cytoplasm] + Eicosa-5,8,11,14,17-All-Cis-Pentaenoyl Coenzyme A [peroxisome] → Acetyl Coenzyme A [peroxisome] + H+ [peroxisome] + NADH [peroxisome] + Stearidonoyl Coenzyme A [peroxisome]
   Genes: Hsd17b4 and Acaa1b and Acox1

2144. Beta oxidation of long chain fatty acid
   CoA [peroxisome] + (4Z,7Z,10Z,13Z,16Z)-Docosapentaenoyl Coenzyme A [peroxisome] + H2O [peroxisome] + NAD+ [peroxisome] + Oxygen [peroxisome] + 0.0216145 prot_A2A848 [cytoplasm] + 0.0135787 prot_Q8VCH0 [cytoplasm] + 0.00989228 prot_Q9R0Z4 [cytoplasm] → Acetyl Coenzyme A [peroxisome] + Hydrogen Peroxide [peroxisome] + H+ [peroxisome] + NADH [peroxisome] + Eicosa-5,8,11,14,17-All-Cis-Pentaenoyl Coenzyme A [peroxisome]
   Genes: Acaa1b and Acox1 and Ehhadh

2145. Beta oxidation of long chain fatty acid
   CoA [peroxisome] + (4Z,7Z,10Z,13Z,16Z)-Docosapentaenoyl Coenzyme A [peroxisome] + H2O [peroxisome] + NAD+ [peroxisome] + Oxygen [peroxisome] + 0.0216145 prot_A2A848 [cytoplasm] + 0.0135787 prot_Q8VCH0 [cytoplasm] + 0.00989228 prot_Q9R0Z4 [cytoplasm] → Acetyl Coenzyme A [peroxisome] + Hydrogen Peroxide [peroxisome] + H+ [peroxisome] + NADH [peroxisome] + Eicosa-5,8,11,14,17-All-Cis-Pentaenoyl Coenzyme A [peroxisome]
   Genes: Acox1 and Acaa1b and Ehhadh

2146. Beta oxidation of long chain fatty acid
   CoA [peroxisome] + (4Z,7Z,10Z,13Z,16Z)-Docosapentaenoyl Coenzyme A [peroxisome] + H2O [peroxisome] + NAD+ [peroxisome] + Oxygen [peroxisome] + 0.0216145 prot_A2A848 [cytoplasm] + 0.0245315 prot_P51660 [cytoplasm] + 0.0135787 prot_Q8VCH0 [cytoplasm] → Acetyl Coenzyme A [peroxisome] + Hydrogen Peroxide [peroxisome] + H+ [peroxisome] + NADH [peroxisome] + Eicosa-5,8,11,14,17-All-Cis-Pentaenoyl Coenzyme A [peroxisome]
   Genes: Hsd17b4 and Acaa1b and Acox1

2147. Fatty Acid Beta Oxidation (C22:5->C22:6), Peroxisomal
   (4Z,7Z,10Z,13Z,16Z)-Docosapentaenoyl Coenzyme A [peroxisome] + Oxygen [peroxisome] + 5.60607 prot_A2A848 [cytoplasm] → 2,4,7,10,13,16-Docosahexenoyl Coenzyme A [peroxisome] + Hydrogen Peroxide [peroxisome]
   Genes: Acox1

2148. Fatty Acid Beta Oxidation (C22:6->C22:5), Peroxisomal
   2,4,7,10,13,16-Docosahexenoyl Coenzyme A [peroxisome] + H+ [peroxisome] + NADPH [peroxisome] + 0.0956518 prot_A0A494B906 [cytoplasm] → 3,7,10,13,16-Docosapentenoyl Coenzyme A [peroxisome] + NADP+ [peroxisome]
   Genes: Decr2

2149. Isomerization (C22:5), Peroxisomal
   3,7,10,13,16-Docosapentenoyl Coenzyme A [peroxisome] + 0.0164871 prot_Q9R0Z4 [cytoplasm] → 2,7,10,13,16-Docosapentenoyl Coenzyme A [peroxisome]
   Genes: Ehhadh

2150. Fatty Acid Beta Oxidation (C22:5->C20:4), Peroxisomal
   2,7,10,13,16-Docosapentenoyl Coenzyme A [peroxisome] + CoA [peroxisome] + H2O [peroxisome] + NAD+ [peroxisome] + 0.0245315 prot_P51660 [cytoplasm] + 0.0135787 prot_Q8VCH0 [cytoplasm] + 0.00989228 prot_Q9R0Z4 [cytoplasm] → Acetyl Coenzyme A [peroxisome] + 5,8,11,14-Eicosatetraenoyl Coenzyme A [peroxisome] + H+ [peroxisome] + NADH [peroxisome]
   Genes: Ehhadh and Hsd17b4 and Acaa1b

2151. Fatty Acid Beta Oxidation (C20:4->C20:5), Peroxisomal
   5,8,11,14-Eicosatetraenoyl Coenzyme A [peroxisome] + Oxygen [peroxisome] + 5.60607 prot_A2A848 [cytoplasm] → 2,5,8,11,14-Eicosapentaenoyl Coenzyme A [peroxisome] + Hydrogen Peroxide [peroxisome]
   Genes: Acox1

2152. Fatty Acid Beta Oxidation (C20:5->C18:4), Peroxisomal
   CoA [peroxisome] + 2,5,8,11,14-Eicosapentaenoyl Coenzyme A [peroxisome] + H2O [peroxisome] + NAD+ [peroxisome] + 0.0245315 prot_P51660 [cytoplasm] + 0.0135787 prot_Q8VCH0 [cytoplasm] + 0.00989228 prot_Q9R0Z4 [cytoplasm] → 3,6,9,12-Octadecatetraenoyl Coenzyme A [peroxisome] + Acetyl Coenzyme A [peroxisome] + H+ [peroxisome] + NADH [peroxisome]
   Genes: Ehhadh and Hsd17b4 and Acaa1b

2153. Isomerization (C18:4), Peroxisomal
   3,6,9,12-Octadecatetraenoyl Coenzyme A [peroxisome] + 0.0164871 prot_Q9R0Z4 [cytoplasm] → 2,6,9,12-Octadecatetraenoyl Coenzyme A [peroxisome]
   Genes: Ehhadh

2154. Fatty Acid Beta Oxidation (C18:4->C16:3), Peroxisomal
   2,6,9,12-Octadecatetraenoyl Coenzyme A [peroxisome] + CoA [peroxisome] + H2O [peroxisome] + NAD+ [peroxisome] + 0.0245315 prot_P51660 [cytoplasm] + 0.0135787 prot_Q8VCH0 [cytoplasm] + 0.00989228 prot_Q9R0Z4 [cytoplasm] → 4,7,10-Hexadecatrienoyl Coenzyme A [peroxisome] + Acetyl Coenzyme A [peroxisome] + H+ [peroxisome] + NADH [peroxisome]
   Genes: Ehhadh and Hsd17b4 and Acaa1b

2155. Fatty Acid Beta Oxidation (C16:3->C16:4), Peroxisomal
   4,7,10-Hexadecatrienoyl Coenzyme A [peroxisome] + Oxygen [peroxisome] + 5.60607 prot_A2A848 [cytoplasm] → Hydrogen Peroxide [peroxisome] + 2,4,7,10-Hexadecatetraenoyl Coenzyme A [peroxisome]
   Genes: Acox1

2156. Fatty Acid Beta Oxidation (C16:4->C16:3), Peroxisomal
   H+ [peroxisome] + 2,4,7,10-Hexadecatetraenoyl Coenzyme A [peroxisome] + NADPH [peroxisome] + 0.0956518 prot_A0A494B906 [cytoplasm] → 3,7,10-Hexadecatrienoyl Coenzyme A [peroxisome] + NADP+ [peroxisome]
   Genes: Decr2

2157. Isomerization (C16:3), Peroxisomal
   3,7,10-Hexadecatrienoyl Coenzyme A [peroxisome] + 0.0164871 prot_Q9R0Z4 [cytoplasm] → 2,7,10-Hexadecatrienoyl Coenzyme A [peroxisome]
   Genes: Ehhadh

2158. Fatty Acid Beta Oxidation (C16:3->C14:2), Peroxisomal
   2,7,10-Hexadecatrienoyl Coenzyme A [peroxisome] + CoA [peroxisome] + H2O [peroxisome] + NAD+ [peroxisome] + 0.0245315 prot_P51660 [cytoplasm] + 0.0135787 prot_Q8VCH0 [cytoplasm] + 0.00989228 prot_Q9R0Z4 [cytoplasm] → Acetyl Coenzyme A [peroxisome] + H+ [peroxisome] + NADH [peroxisome] + 5,8-Tetradecadienoyl Coenzyme A [peroxisome]
   Genes: Ehhadh and Hsd17b4 and Acaa1b

2159. Fatty Acid Beta Oxidation (C14:2->C12:2), Peroxisomal
   CoA [peroxisome] + H2O [peroxisome] + NAD+ [peroxisome] + Oxygen [peroxisome] + 0.0216145 prot_A2A848 [cytoplasm] + 0.0245315 prot_P51660 [cytoplasm] + 0.0135787 prot_Q8VCH0 [cytoplasm] + 0.00989228 prot_Q9R0Z4 [cytoplasm] + 5,8-Tetradecadienoyl Coenzyme A [peroxisome] → 3,6-Dodecadienoyl Coenzyme A [peroxisome] + Acetyl Coenzyme A [peroxisome] + Hydrogen Peroxide [peroxisome] + H+ [peroxisome] + NADH [peroxisome]
   Genes: Acox1 and Ehhadh and Hsd17b4 and Acaa1b

2160. Isomerization (C12:2), Peroxisomal
   3,6-Dodecadienoyl Coenzyme A [peroxisome] + 0.0164871 prot_Q9R0Z4 [cytoplasm] → 2,6-Dodecadienoyl Coenzyme A [peroxisome]
   Genes: Ehhadh

2161. Fatty Acid Beta Oxidation (C12:2->C10:1), Peroxisomal
   2,6-Dodecadienoyl Coenzyme A [peroxisome] + CoA [peroxisome] + H2O [peroxisome] + NAD+ [peroxisome] + 0.0245315 prot_P51660 [cytoplasm] + 0.0135787 prot_Q8VCH0 [cytoplasm] + 0.00989228 prot_Q9R0Z4 [cytoplasm] → Acetyl Coenzyme A [peroxisome] + 4-Decenoyl Coenzyme A [peroxisome] + H+ [peroxisome] + NADH [peroxisome]
   Genes: Ehhadh and Hsd17b4 and Acaa1b

2162. Isomerization (C12:2), Peroxisomal
   3,6-Dodecadienoyl Coenzyme A [peroxisome] + 0.0214918 prot_Q3TCD4 [cytoplasm] → 2,6-Dodecadienoyl Coenzyme A [peroxisome]
   Genes: Eci2

2163. Isomerization (C16:3), Peroxisomal
   3,7,10-Hexadecatrienoyl Coenzyme A [peroxisome] + 0.0214918 prot_Q3TCD4 [cytoplasm] → 2,7,10-Hexadecatrienoyl Coenzyme A [peroxisome]
   Genes: Eci2

2164. Isomerization (C18:4), Peroxisomal
   3,6,9,12-Octadecatetraenoyl Coenzyme A [peroxisome] + 0.0214918 prot_Q3TCD4 [cytoplasm] → 2,6,9,12-Octadecatetraenoyl Coenzyme A [peroxisome]
   Genes: Eci2

2165. Isomerization (C22:5), Peroxisomal
   3,7,10,13,16-Docosapentenoyl Coenzyme A [peroxisome] + 0.0214918 prot_Q3TCD4 [cytoplasm] → 2,7,10,13,16-Docosapentenoyl Coenzyme A [peroxisome]
   Genes: Eci2

2166. Beta oxidation of long chain fatty acid
   CoA [peroxisome] + H2O [peroxisome] + NAD+ [peroxisome] + Oxygen [peroxisome] + 0.0216145 prot_A2A848 [cytoplasm] + 0.0245315 prot_P51660 [cytoplasm] + 0.0135787 prot_Q8VCH0 [cytoplasm] + Tetracosa-6,9,12,15,18-All-Cis-Pentaenoyl Coenzyme A [peroxisome] → Acetyl Coenzyme A [peroxisome] + (4Z,7Z,10Z,13Z,16Z)-Docosapentaenoyl Coenzyme A [peroxisome] + Hydrogen Peroxide [peroxisome] + H+ [peroxisome] + NADH [peroxisome]
   Genes: Acox1 and Hsd17b4 and Acaa1b

2167. Beta oxidation of long chain fatty acid
   CoA [peroxisome] + H2O [peroxisome] + NAD+ [peroxisome] + Oxygen [peroxisome] + 0.0216145 prot_A2A848 [cytoplasm] + 0.0135787 prot_Q8VCH0 [cytoplasm] + 0.00989228 prot_Q9R0Z4 [cytoplasm] + Tetracosa-6,9,12,15,18-All-Cis-Pentaenoyl Coenzyme A [peroxisome] → Acetyl Coenzyme A [peroxisome] + (4Z,7Z,10Z,13Z,16Z)-Docosapentaenoyl Coenzyme A [peroxisome] + Hydrogen Peroxide [peroxisome] + H+ [peroxisome] + NADH [peroxisome]
   Genes: Acaa1b and Acox1 and Ehhadh

2168. Beta oxidation of long chain fatty acid
   CoA [peroxisome] + H2O [peroxisome] + NAD+ [peroxisome] + Oxygen [peroxisome] + 0.0216145 prot_A2A848 [cytoplasm] + 0.0135787 prot_Q8VCH0 [cytoplasm] + 0.00989228 prot_Q9R0Z4 [cytoplasm] + Tetracosa-6,9,12,15,18-All-Cis-Pentaenoyl Coenzyme A [peroxisome] → Acetyl Coenzyme A [peroxisome] + (4Z,7Z,10Z,13Z,16Z)-Docosapentaenoyl Coenzyme A [peroxisome] + Hydrogen Peroxide [peroxisome] + H+ [peroxisome] + NADH [peroxisome]
   Genes: Acox1 and Acaa1b and Ehhadh

2169. Beta oxidation of long chain fatty acid
   CoA [peroxisome] + H2O [peroxisome] + NAD+ [peroxisome] + Oxygen [peroxisome] + 0.0216145 prot_A2A848 [cytoplasm] + 0.0245315 prot_P51660 [cytoplasm] + 0.0135787 prot_Q8VCH0 [cytoplasm] + Tetracosa-6,9,12,15,18,21-All-Cis-Hexaenoyl Coenzyme A [peroxisome] → Acetyl Coenzyme A [peroxisome] + Cervonyl Coenzyme A [peroxisome] + Hydrogen Peroxide [peroxisome] + H+ [peroxisome] + NADH [peroxisome]
   Genes: Hsd17b4 and Acaa1b and Acox1

2170. Beta oxidation of long chain fatty acid
   Cervonyl Coenzyme A [peroxisome] + CoA [peroxisome] + H2O [peroxisome] + NAD+ [peroxisome] + 0.0216145 prot_A2A848 [cytoplasm] + 0.0245315 prot_P51660 [cytoplasm] + 0.0135787 prot_Q8VCH0 [cytoplasm] → Acetyl Coenzyme A [peroxisome] + H+ [peroxisome] + NADH [peroxisome] + Eicosa-5,8,11,14,17-All-Cis-Pentaenoyl Coenzyme A [peroxisome]
   Genes: Hsd17b4 and Acaa1b and Acox1

2171. Beta oxidation of long chain fatty acid
   Cervonyl Coenzyme A [peroxisome] + CoA [peroxisome] + H2O [peroxisome] + NAD+ [peroxisome] + 0.0216145 prot_A2A848 [cytoplasm] + 0.0245315 prot_P51660 [cytoplasm] + 0.0135787 prot_Q8VCH0 [cytoplasm] → Acetyl Coenzyme A [peroxisome] + H+ [peroxisome] + NADH [peroxisome] + Eicosa-5,8,11,14,17-All-Cis-Pentaenoyl Coenzyme A [peroxisome]
   Genes: Acox1 and Hsd17b4 and Acaa1b

2172. Beta oxidation of long chain fatty acid
   Cervonyl Coenzyme A [peroxisome] + CoA [peroxisome] + H2O [peroxisome] + NAD+ [peroxisome] + 0.0216145 prot_A2A848 [cytoplasm] + 0.0135787 prot_Q8VCH0 [cytoplasm] + 0.00989228 prot_Q9R0Z4 [cytoplasm] → Acetyl Coenzyme A [peroxisome] + H+ [peroxisome] + NADH [peroxisome] + Eicosa-5,8,11,14,17-All-Cis-Pentaenoyl Coenzyme A [peroxisome]
   Genes: Acaa1b and Acox1 and Ehhadh

2173. Beta oxidation of long chain fatty acid
   Cervonyl Coenzyme A [peroxisome] + CoA [peroxisome] + H2O [peroxisome] + NAD+ [peroxisome] + 0.0216145 prot_A2A848 [cytoplasm] + 0.0135787 prot_Q8VCH0 [cytoplasm] + 0.00989228 prot_Q9R0Z4 [cytoplasm] → Acetyl Coenzyme A [peroxisome] + H+ [peroxisome] + NADH [peroxisome] + Eicosa-5,8,11,14,17-All-Cis-Pentaenoyl Coenzyme A [peroxisome]
   Genes: Acox1 and Acaa1b and Ehhadh

2174. Beta oxidation of long chain fatty acid
   CoA [peroxisome] + H2O [peroxisome] + NAD+ [peroxisome] + Oxygen [peroxisome] + 0.0216145 prot_A2A848 [cytoplasm] + 0.0245315 prot_P51660 [cytoplasm] + 0.0135787 prot_Q8VCH0 [cytoplasm] + Tetracosa-6,9,12,15,18,21-All-Cis-Hexaenoyl Coenzyme A [peroxisome] → Acetyl Coenzyme A [peroxisome] + Cervonyl Coenzyme A [peroxisome] + Hydrogen Peroxide [peroxisome] + H+ [peroxisome] + NADH [peroxisome]
   Genes: Acox1 and Hsd17b4 and Acaa1b

2175. Beta oxidation of long chain fatty acid
   CoA [peroxisome] + H2O [peroxisome] + NAD+ [peroxisome] + Oxygen [peroxisome] + 0.0216145 prot_A2A848 [cytoplasm] + 0.0135787 prot_Q8VCH0 [cytoplasm] + 0.00989228 prot_Q9R0Z4 [cytoplasm] + Tetracosa-6,9,12,15,18,21-All-Cis-Hexaenoyl Coenzyme A [peroxisome] → Acetyl Coenzyme A [peroxisome] + Cervonyl Coenzyme A [peroxisome] + Hydrogen Peroxide [peroxisome] + H+ [peroxisome] + NADH [peroxisome]
   Genes: Acaa1b and Acox1 and Ehhadh

2176. Beta oxidation of long chain fatty acid
   CoA [peroxisome] + H2O [peroxisome] + NAD+ [peroxisome] + Oxygen [peroxisome] + 0.0216145 prot_A2A848 [cytoplasm] + 0.0135787 prot_Q8VCH0 [cytoplasm] + 0.00989228 prot_Q9R0Z4 [cytoplasm] + Tetracosa-6,9,12,15,18,21-All-Cis-Hexaenoyl Coenzyme A [peroxisome] → Acetyl Coenzyme A [peroxisome] + Cervonyl Coenzyme A [peroxisome] + Hydrogen Peroxide [peroxisome] + H+ [peroxisome] + NADH [peroxisome]
   Genes: Acox1 and Acaa1b and Ehhadh

2177. Beta Oxidation of Long Chain Fatty Acid
   CoA [peroxisome] + H2O [peroxisome] + Hexacosanoyl Coenzyme A [peroxisome] + NAD+ [peroxisome] + Oxygen [peroxisome] + 0.0216145 prot_A2A848 [cytoplasm] + 0.0245315 prot_P51660 [cytoplasm] + 0.0135787 prot_Q8VCH0 [cytoplasm] → Acetyl Coenzyme A [peroxisome] + Hydrogen Peroxide [peroxisome] + H+ [peroxisome] + NADH [peroxisome] + Tetracosanoyl Coenzyme A [peroxisome]
   Genes: Hsd17b4 and Acaa1b and Acox1

2178. Beta Oxidation of Long Chain Fatty Acid
   2 CoA [peroxisome] + 2 H2O [peroxisome] + 2 NAD+ [peroxisome] + 2 Oxygen [peroxisome] + 0.0216145 prot_A2A848 [cytoplasm] + 0.0245315 prot_P51660 [cytoplasm] + 0.0135787 prot_Q8VCH0 [cytoplasm] + Tetracosanoyl Coenzyme A [peroxisome] → 2 Acetyl Coenzyme A [peroxisome] + Arachidoyl Coenzyme A [peroxisome] + 2 Hydrogen Peroxide [peroxisome] + 2 H+ [peroxisome] + 2 NADH [peroxisome]
   Genes: Acox1 and Hsd17b4 and Acaa1b

Subsystem: Fatty acid oxidation